Metabolic pathways - Sphingobium sp. RAC03 (part 2 of 8)
KEGG pathway sphr01100
Organism: Sphingobium sp. RAC03 (Prokaryotes > Bacteria > Alphaproteobacteria > Sphingobium)
Derived from the reference map by orthology, which does not show that the pathway is active here.

[Cobalamin biosynthesis, cobyrinate a,c-diamide => cobalamin (module M00122, complete in this genome)]
8) Adenosine-GDP-cobinamide + alpha-Ribazole <=> Cobamide coenzyme. Cobamide coenzyme + GMP <=> Adenosine-GDP-cobinamide + alpha-Ribazole (R05223, EC 2.7.8.26). Catalysed by adenosylcobinamide-GDP ribazoletransferase: cobS (BSY17_1671).

[Deoxyribonucleotide biosynthesis, ADP/GDP/CDP/UDP => dATP/dGTP/dCTP/dUTP (module M00053, complete in this genome)]
1) ADP <=> dADP. dADP + Thioredoxin disulfide + H2O <=> Thioredoxin + ADP (R02017, EC 1.17.4.1). Catalysed by ribonucleoside-diphosphate reductase alpha chain: BSY17_1810; ribonucleoside-diphosphate reductase beta chain: BSY17_1811.
2) dADP <=> dATP. ATP + dADP <=> ADP + dATP (R01137, EC 2.7.4.6). Catalysed by nucleoside-diphosphate kinase: BSY17_2008.
3) New starting compound: GDP <=> dGDP. dGDP + Thioredoxin disulfide + H2O <=> GDP + Thioredoxin (R02019, EC 1.17.4.1). Catalysed by ribonucleoside-diphosphate reductase alpha chain: BSY17_1810; ribonucleoside-diphosphate reductase beta chain: BSY17_1811.
4) dGDP <=> dGTP. ATP + dGDP <=> ADP + dGTP (R01857, EC 2.7.4.6). Catalysed by nucleoside-diphosphate kinase: BSY17_2008.
5) New starting compound: CDP <=> dCDP. dCDP + Thioredoxin disulfide + H2O <=> Thioredoxin + CDP (R02024, EC 1.17.4.1). Catalysed by ribonucleoside-diphosphate reductase alpha chain: BSY17_1810; ribonucleoside-diphosphate reductase beta chain: BSY17_1811.
6) dCDP <=> dCTP. ATP + dCDP <=> ADP + dCTP (R02326, EC 2.7.4.6). Catalysed by nucleoside-diphosphate kinase: BSY17_2008.
7) New starting compound: UDP <=> dUDP. dUDP + Thioredoxin disulfide + H2O <=> Thioredoxin + UDP (R02018, EC 1.17.4.1). Catalysed by ribonucleoside-diphosphate reductase alpha chain: BSY17_1810; ribonucleoside-diphosphate reductase beta chain: BSY17_1811.
8) dUDP <=> dUTP. ATP + dUDP <=> ADP + dUTP (R02331, EC 2.7.4.6). Catalysed by nucleoside-diphosphate kinase: BSY17_2008.

[Gluconeogenesis, oxaloacetate => fructose-6P (module M00003, complete in this genome)]
1) Oxaloacetate <=> Phosphoenolpyruvate. ATP + Oxaloacetate <=> ADP + Phosphoenolpyruvate + CO2 (R00341, EC 4.1.1.49). Catalysed by phosphoenolpyruvate carboxykinase (ATP): pckA (BSY17_754).
2) Phosphoenolpyruvate <=> 2-Phospho-D-glycerate. 2-Phospho-D-glycerate <=> Phosphoenolpyruvate + H2O (R00658, EC 4.2.1.11). Catalysed by enolase 1/2/3: eno (BSY17_398).
3) 2-Phospho-D-glycerate <=> 3-Phospho-D-glycerate (R01518, EC 5.4.2.11). Catalysed by 2,3-bisphosphoglycerate-dependent phosphoglycerate mutase: gpmA (BSY17_378); 2,3-bisphosphoglycerate-dependent phosphoglycerate mutase: BSY17_4195, BSY17_895.
4) 3-Phospho-D-glycerate <=> 3-Phospho-D-glyceroyl phosphate. ATP + 3-Phospho-D-glycerate <=> ADP + 3-Phospho-D-glyceroyl phosphate (R01512, EC 2.7.2.3). Catalysed by phosphoglycerate kinase: BSY17_177.
5) 3-Phospho-D-glyceroyl phosphate <=> D-Glyceraldehyde 3-phosphate. D-Glyceraldehyde 3-phosphate + Orthophosphate + NAD+ <=> 3-Phospho-D-glyceroyl phosphate + NADH + H+ (R01061, EC 1.2.1.12). Catalysed by glyceraldehyde 3-phosphate dehydrogenase (phosphorylating): gap (BSY17_178).
6) D-Glyceraldehyde 3-phosphate <=> Glycerone phosphate (R01015, EC 5.3.1.1). Catalysed by triosephosphate isomerase (TIM): tpiA (BSY17_2775).
7) Glycerone phosphate + D-Glyceraldehyde 3-phosphate <=> D-Fructose 1,6-bisphosphate. D-Fructose 1,6-bisphosphate <=> Glycerone phosphate + D-Glyceraldehyde 3-phosphate (R01068, EC 4.1.2.13). Catalysed by fructose-bisphosphate aldolase, class I: BSY17_176.
8) D-Fructose 1,6-bisphosphate <=> D-Fructose 6-phosphate. D-Fructose 1,6-bisphosphate + H2O <=> D-Fructose 6-phosphate + Orthophosphate (R00762, EC 3.1.3.11). Catalysed by fructose-1,6-bisphosphatase I: BSY17_799; fructose-1,6-bisphosphatase II / sedoheptulose-1,7-bisphosphatase: glpX (BSY17_1848).

[Shikimate pathway, phosphoenolpyruvate + erythrose-4P => chorismate (module M00022, complete in this genome)]
1) Phosphoenolpyruvate + D-Erythrose 4-phosphate <=> 2-Dehydro-3-deoxy-D-arabino-heptonate 7-phosphate. Phosphoenolpyruvate + D-Erythrose 4-phosphate + H2O <=> 2-Dehydro-3-deoxy-D-arabino-heptonate 7-phosphate + Orthophosphate (R01826, EC 2.5.1.54). Catalysed by 3-deoxy-7-phosphoheptulonate synthase: BSY17_796.
2) 2-Dehydro-3-deoxy-D-arabino-heptonate 7-phosphate <=> 3-Dehydroquinate. 2-Dehydro-3-deoxy-D-arabino-heptonate 7-phosphate <=> 3-Dehydroquinate + Orthophosphate (R03083, EC 4.2.3.4). Catalysed by 3-dehydroquinate synthase: aroB (BSY17_2436).
3) 3-Dehydroquinate <=> 3-Dehydroshikimate. 3-Dehydroquinate <=> 3-Dehydroshikimate + H2O (R03084, EC 4.2.1.10). Catalysed by 3-dehydroquinate dehydratase II: aroQ (BSY17_2207).
4) 3-Dehydroshikimate <=> Shikimate. Shikimate + NADP+ <=> 3-Dehydroshikimate + NADPH + H+ (R02413, EC 1.1.1.25). Catalysed by shikimate dehydrogenase: aroE (BSY17_1440).
5) Shikimate <=> Shikimate 3-phosphate. ATP + Shikimate <=> ADP + Shikimate 3-phosphate (R02412, EC 2.7.1.71). Catalysed by shikimate kinase: BSY17_2437.
6) Shikimate 3-phosphate <=> 5-O-(1-Carboxyvinyl)-3-phosphoshikimate. Phosphoenolpyruvate + Shikimate 3-phosphate <=> Orthophosphate + 5-O-(1-Carboxyvinyl)-3-phosphoshikimate (R03460, EC 2.5.1.19). Catalysed by 3-phosphoshikimate 1-carboxyvinyltransferase: aroA (BSY17_3053).
7) 5-O-(1-Carboxyvinyl)-3-phosphoshikimate <=> Chorismate. 5-O-(1-Carboxyvinyl)-3-phosphoshikimate <=> Chorismate + Orthophosphate (R01714, EC 4.2.3.5). Catalysed by chorismate synthase: aroC (BSY17_1777).

[Citrate cycle, first carbon oxidation, oxaloacetate => 2-oxoglutarate (module M00010, complete in this genome)]
1) Oxaloacetate + Acetyl-CoA <=> Citrate. Citrate + CoA <=> Acetyl-CoA + H2O + Oxaloacetate (R00351, EC 2.3.3.1). Catalysed by citrate synthase: gltA (BSY17_3048).
2) Citrate <=> Isocitrate. Citrate <=> cis-Aconitate + H2O (R01325, EC 4.2.1.3). Catalysed by aconitate hydratase: acnA (BSY17_2582). Then: Isocitrate <=> cis-Aconitate + H2O (R01900, EC 4.2.1.3). Catalysed by aconitate hydratase: acnA. Alternatively: Citrate <=> Isocitrate (R01324, EC 4.2.1.3). Catalysed by aconitate hydratase: acnA.
3) Isocitrate <=> 2-Oxoglutarate. Isocitrate + NADP+ <=> Oxalosuccinate + NADPH + H+ (R01899, EC 1.1.1.42). Catalysed by isocitrate dehydrogenase: BSY17_2419. Then: Oxalosuccinate <=> 2-Oxoglutarate + CO2 (R00268, EC 1.1.1.42). Catalysed by isocitrate dehydrogenase: BSY17_2419. Alternatively: Isocitrate + NADP+ <=> 2-Oxoglutarate + CO2 + NADPH + H+ (R00267, EC 1.1.1.42). Catalysed by isocitrate dehydrogenase: BSY17_2419.

[UDP-MurNAc biosynthesis, Fru-6P => UDP-MurNAc (module M00995, complete in this genome)]
1) D-Fructose 6-phosphate <=> D-Glucosamine 6-phosphate. L-Glutamine + D-Fructose 6-phosphate <=> L-Glutamate + D-Glucosamine 6-phosphate (R00768, EC 2.6.1.16). Catalysed by glutamine---fructose-6-phosphate transaminase (isomerizing): glmS (BSY17_2275).
2) D-Glucosamine 6-phosphate <=> alpha-D-Glucosamine 1-phosphate. alpha-D-Glucosamine 1-phosphate <=> D-Glucosamine 6-phosphate (R02060, EC 5.4.2.10). Catalysed by phosphoglucosamine mutase: glmM (BSY17_2740).
3) alpha-D-Glucosamine 1-phosphate <=> N-Acetyl-alpha-D-glucosamine 1-phosphate. Acetyl-CoA + alpha-D-Glucosamine 1-phosphate <=> CoA + N-Acetyl-alpha-D-glucosamine 1-phosphate (R05332, EC 2.3.1.157). Catalysed by bifunctional UDP-N-acetylglucosamine pyrophosphorylase / glucosamine-1-phosphate N-acetyltransferase: glmU (BSY17_2270).
4) N-Acetyl-alpha-D-glucosamine 1-phosphate <=> UDP-N-acetyl-alpha-D-glucosamine. UTP + N-Acetyl-alpha-D-glucosamine 1-phosphate <=> Diphosphate + UDP-N-acetyl-alpha-D-glucosamine (R00416, EC 2.7.7.23). Catalysed by bifunctional UDP-N-acetylglucosamine pyrophosphorylase / glucosamine-1-phosphate N-acetyltransferase: glmU.
5) UDP-N-acetyl-alpha-D-glucosamine <=> UDP-N-acetyl-3-(1-carboxyvinyl)-D-glucosamine. Phosphoenolpyruvate + UDP-N-acetyl-alpha-D-glucosamine <=> UDP-N-acetyl-3-(1-carboxyvinyl)-D-glucosamine + Orthophosphate (R00660, EC 2.5.1.7). Catalysed by UDP-N-acetylglucosamine 1-carboxyvinyltransferase: murA (BSY17_1909).
6) UDP-N-acetyl-3-(1-carboxyvinyl)-D-glucosamine <=> UDP-N-acetylmuramate. UDP-N-acetylmuramate + NAD+ <=> UDP-N-acetyl-3-(1-carboxyvinyl)-D-glucosamine + NADH + H+ (R03191, EC 1.3.1.98). Catalysed by UDP-N-acetylmuramate dehydrogenase: murB (BSY17_2298). Alternatively: UDP-N-acetylmuramate + NADP+ <=> UDP-N-acetyl-3-(1-carboxyvinyl)-D-glucosamine + NADPH + H+ (R03192, EC 1.3.1.98). Catalysed by UDP-N-acetylmuramate dehydrogenase: murB.

[Tryptophan biosynthesis, chorismate => tryptophan (module M00023, complete in this genome)]
1) Chorismate <=> Anthranilate. Chorismate + Ammonia <=> Anthranilate + Pyruvate + H2O (R00985, EC 4.1.3.27). Catalysed by anthranilate synthase component I: trpE (BSY17_2773); anthranilate synthase component II: BSY17_3040. Alternatively: Chorismate + L-Glutamine <=> Anthranilate + Pyruvate + L-Glutamate (R00986, EC 4.1.3.27). Catalysed by anthranilate synthase component I: trpE; anthranilate synthase component II: BSY17_3040.
2) Anthranilate <=> N-(5-Phospho-D-ribosyl)anthranilate. N-(5-Phospho-D-ribosyl)anthranilate + Diphosphate <=> Anthranilate + 5-Phospho-alpha-D-ribose 1-diphosphate (R01073, EC 2.4.2.18). Catalysed by anthranilate phosphoribosyltransferase: trpD (BSY17_3041).
3) N-(5-Phospho-D-ribosyl)anthranilate <=> 1-(2-Carboxyphenylamino)-1-deoxy-D-ribulose 5-phosphate (R03509, EC 5.3.1.24). Catalysed by phosphoribosylanthranilate isomerase: BSY17_130.
4) 1-(2-Carboxyphenylamino)-1-deoxy-D-ribulose 5-phosphate <=> Indoleglycerol phosphate. 1-(2-Carboxyphenylamino)-1-deoxy-D-ribulose 5-phosphate <=> Indoleglycerol phosphate + CO2 + H2O (R03508, EC 4.1.1.48). Catalysed by indole-3-glycerol phosphate synthase: BSY17_3042.
5) Indoleglycerol phosphate <=> L-Tryptophan. L-Serine + Indoleglycerol phosphate <=> L-Tryptophan + D-Glyceraldehyde 3-phosphate + H2O (R02722, EC 4.2.1.20). Catalysed by tryptophan synthase alpha chain: trpA (BSY17_132); tryptophan synthase beta chain: trpB (BSY17_131).

[Threonine biosynthesis, aspartate => homoserine => threonine (module M00018, complete in this genome)]
1) L-Aspartate <=> 4-Phospho-L-aspartate. Reaction R00480 (BSY17_1171, BSY17_742), as in step 1 of module M00016.
2) 4-Phospho-L-aspartate <=> L-Aspartate 4-semialdehyde. Reaction R02291 (asd), as in step 2 of module M00016.
3) L-Aspartate 4-semialdehyde <=> L-Homoserine. L-Homoserine + NAD+ <=> L-Aspartate 4-semialdehyde + NADH + H+ (R01773, EC 1.1.1.3). Catalysed by homoserine dehydrogenase: BSY17_1850. Alternatively: L-Homoserine + NADP+ <=> L-Aspartate 4-semialdehyde + NADPH + H+ (R01775, EC 1.1.1.3). Catalysed by homoserine dehydrogenase: BSY17_1850.
4) L-Homoserine <=> O-Phospho-L-homoserine. ATP + L-Homoserine <=> ADP + O-Phospho-L-homoserine (R01771, EC 2.7.1.39). Catalysed by homoserine kinase type II: thrB (BSY17_2412).
5) O-Phospho-L-homoserine <=> L-Threonine. O-Phospho-L-homoserine + H2O <=> L-Threonine + Orthophosphate (R01466, EC 4.2.3.1). Catalysed by threonine synthase: thrC (BSY17_1639).

[Lycopene biosynthesis, geranylgeranyl-PP => lycopene (module M00097, complete in this genome)]
1) Geranylgeranyl diphosphate <=> Prephytoene diphosphate. 2 Geranylgeranyl diphosphate <=> Diphosphate + Prephytoene diphosphate (R02065, EC 2.5.1.32). Catalysed by 15-cis-phytoene synthase: BSY17_1791.
2) Prephytoene diphosphate <=> 15-cis-Phytoene. Prephytoene diphosphate <=> Diphosphate + 15-cis-Phytoene (R04218, EC 2.5.1.32). Catalysed by 15-cis-phytoene synthase: BSY17_1791.
3) 15-cis-Phytoene <=> 15,9'-dicis-Phytofluene. Reaction R09653. No gene is listed for this step.
4) 15,9'-dicis-Phytofluene <=> 9,15,9'-tricis-zeta-Carotene. Reaction R09654. No gene is listed for this step.
5) 9,15,9'-tricis-zeta-Carotene <=> 9,9'-dicis-zeta-Carotene. Reaction R09655. No gene is listed for this step.
6) 9,9'-dicis-zeta-Carotene <=> 7,9,9'-tricis-Neurosporene. Reaction R09656. No gene is listed for this step.
7) 7,9,9'-tricis-Neurosporene <=> 7,9,7',9'-tetracis-Lycopene. Reaction R09658. No gene is listed for this step.
8) 7,9,7',9'-tetracis-Lycopene <=> Lycopene. Reaction R07512. No gene is listed for this step.
9) From the product of step 2: 15-cis-Phytoene <=> all-trans-Phytofluene. 15-cis-Phytoene + Acceptor <=> all-trans-Phytofluene + Reduced acceptor (R09692, EC 1.3.99.28, 1.3.99.29, 1.3.99.31). Catalysed by phytoene desaturase: crtI (BSY17_1789).
10) all-trans-Phytofluene <=> all-trans-zeta-Carotene. all-trans-Phytofluene + Acceptor <=> all-trans-zeta-Carotene + Reduced acceptor (R04787, EC 1.3.99.28, 1.3.99.29, 1.3.99.31). Catalysed by phytoene desaturase: crtI.
11) all-trans-zeta-Carotene <=> all-trans-Neurosporene. all-trans-zeta-Carotene + Reduced acceptor + Oxygen <=> all-trans-Neurosporene + 2 H2O + Acceptor (R04798, EC 1.3.99.26, 1.3.99.28, 1.3.99.31). Catalysed by phytoene desaturase: crtI.
12) all-trans-Neurosporene <=> Lycopene. all-trans-Neurosporene + Reduced acceptor + Oxygen <=> Lycopene + Acceptor + 2 H2O (R04800, EC 1.3.99.26, 1.3.99.31). Catalysed by phytoene desaturase: crtI.

[Pyrimidine deoxyribonucleotide biosynthesis, UDP => dTTP (module M00938, complete in this genome)]
1) UDP <=> dUDP. Reaction R02018 (BSY17_1810, BSY17_1811), as in step 7 of module M00053.
2) dUDP <=> dUTP. Reaction R02331 (BSY17_2008), as in step 8 of module M00053.
3) dUTP <=> dUMP. dUTP + H2O <=> dUMP + Diphosphate (R02100, EC 3.6.1.23). Catalysed by dUTP diphosphatase: dut (BSY17_771).
4) dUMP <=> dTMP. dUMP + 5,10-Methylenetetrahydrofolate <=> Dihydrofolate + dTMP (R02101, EC 2.1.1.45). Catalysed by thymidylate synthase: thyA (BSY17_192).
5) dTMP <=> dTDP. ATP + dTMP <=> ADP + dTDP (R02094, EC 2.7.4.9). Catalysed by dTMP kinase: tmk (BSY17_2995).
6) dTDP <=> dTTP. ATP + dTDP <=> ADP + dTTP (R02093, EC 2.7.4.6). Catalysed by nucleoside-diphosphate kinase: BSY17_2008.

[Adenine ribonucleotide degradation, AMP => Urate (module M00958, complete in this genome)]
1) AMP <=> IMP. Reaction R00181. No gene is listed for this step.
2) IMP <=> Inosine. IMP + H2O <=> Inosine + Orthophosphate (R01126, EC 3.1.3.5). Catalysed by 5'/3'-nucleotidase: surE (BSY17_300).
3) From the substrate of step 1: AMP <=> Adenosine. AMP + H2O <=> Adenosine + Orthophosphate (R00183, EC 3.1.3.5). Catalysed by 5'/3'-nucleotidase: surE.
4) Adenosine <=> Inosine. Adenosine + H2O <=> Inosine + Ammonia (R01560, EC 3.5.4.4). Catalysed by purine-nucleoside/S-methyl-5'-thioadenosine phosphorylase / adenosine deaminase: BSY17_1364.
5) Inosine <=> Hypoxanthine. Inosine + Orthophosphate <=> Hypoxanthine + alpha-D-Ribose 1-phosphate (R01863, EC 2.4.2.1). Catalysed by purine-nucleoside/S-methyl-5'-thioadenosine phosphorylase / adenosine deaminase: BSY17_1364.
6) Hypoxanthine <=> Xanthine. Hypoxanthine + NAD+ + H2O <=> Xanthine + NADH + H+ (R01768, EC 1.17.1.4). Catalysed by xanthine dehydrogenase YagR molybdenum-binding subunit: BSY17_1215, BSY17_3637; xanthine dehydrogenase YagS FAD-binding subunit: BSY17_1214, BSY17_3636; xanthine dehydrogenase YagT iron-sulfur-binding subunit: BSY17_1213, BSY17_3635.
7) Xanthine <=> Urate. Xanthine + NAD+ + H2O <=> Urate + NADH + H+ (R02103, EC 1.17.1.4). Catalysed by xanthine dehydrogenase YagR molybdenum-binding subunit: BSY17_1215, BSY17_3637; xanthine dehydrogenase YagS FAD-binding subunit: BSY17_1214, BSY17_3636; xanthine dehydrogenase YagT iron-sulfur-binding subunit: BSY17_1213, BSY17_3635.

[Ornithine biosynthesis, glutamate => ornithine (module M00028, complete in this genome)]
1) L-Glutamate <=> N-Acetyl-L-glutamate. Acetyl-CoA + L-Glutamate <=> CoA + N-Acetyl-L-glutamate (R00259, EC 2.3.1.1). Catalysed by glutamate N-acetyltransferase / amino-acid N-acetyltransferase: argJ (BSY17_2982).
2) N-Acetyl-L-glutamate <=> N-Acetyl-L-glutamate 5-phosphate. ATP + N-Acetyl-L-glutamate <=> ADP + N-Acetyl-L-glutamate 5-phosphate (R02649, EC 2.7.2.8). Catalysed by acetylglutamate kinase: argB (BSY17_1931).
3) N-Acetyl-L-glutamate 5-phosphate <=> N-Acetyl-L-glutamate 5-semialdehyde. N-Acetyl-L-glutamate 5-semialdehyde + Orthophosphate + NADP+ <=> N-Acetyl-L-glutamate 5-phosphate + NADPH + H+ (R03443, EC 1.2.1.38). Catalysed by N-acetyl-gamma-glutamyl-phosphate reductase: argC (BSY17_309).
4) N-Acetyl-L-glutamate 5-semialdehyde <=> N-Acetylornithine. N-Acetylornithine + 2-Oxoglutarate <=> N-Acetyl-L-glutamate 5-semialdehyde + L-Glutamate (R02283, EC 2.6.1.11). Catalysed by acetylornithine/N-succinyldiaminopimelate aminotransferase: argD.
5) N-Acetylornithine <=> L-Ornithine. N-Acetylornithine + L-Glutamate <=> L-Ornithine + N-Acetyl-L-glutamate (R02282, EC 2.3.1.35). Catalysed by glutamate N-acetyltransferase / amino-acid N-acetyltransferase: argJ.

[Guanine ribonucleotide biosynthesis, IMP => GDP,GTP (module M00050, complete in this genome)]
1) IMP <=> Xanthosine 5'-phosphate. IMP + NAD+ + H2O <=> Xanthosine 5'-phosphate + NADH + H+ (R01130, EC 1.1.1.205). Catalysed by IMP dehydrogenase: guaB (BSY17_726).
2) Xanthosine 5'-phosphate <=> GMP. ATP + Xanthosine 5'-phosphate + Ammonia <=> AMP + Diphosphate + GMP (R01230, EC 6.3.5.2). Catalysed by GMP synthase (glutamine-hydrolysing): guaA (BSY17_1587). Alternatively: ATP + Xanthosine 5'-phosphate + L-Glutamine + H2O <=> AMP + Diphosphate + GMP + L-Glutamate (R01231, EC 6.3.5.2). Catalysed by GMP synthase (glutamine-hydrolysing): guaA.
3) GMP <=> GDP. ATP + GMP <=> ADP + GDP (R00332, EC 2.7.4.8). Catalysed by guanylate kinase: gmk (BSY17_1109).
4) GDP <=> GTP. ATP + GDP <=> ADP + GTP (R00330, EC 2.7.4.6). Catalysed by nucleoside-diphosphate kinase: BSY17_2008.

[Pyrimidine ribonucleotide biosynthesis, UMP => UDP/UTP,CDP/CTP (module M00052, complete in this genome)]
1) UMP <=> UDP. ATP + UMP <=> ADP + UDP (R00158, EC 2.7.4.22). Catalysed by uridylate kinase: pyrH (BSY17_2426).
2) UDP <=> UTP. ATP + UDP <=> ADP + UTP (R00156, EC 2.7.4.6). Catalysed by nucleoside-diphosphate kinase: BSY17_2008.
3) UTP <=> CTP. ATP + UTP + Ammonia <=> ADP + Orthophosphate + CTP (R00571, EC 6.3.4.2). Catalysed by CTP synthase: pyrG (BSY17_344). Alternatively: ATP + UTP + L-Glutamine + H2O <=> ADP + Orthophosphate + CTP + L-Glutamate (R00573, EC 6.3.4.2). Catalysed by CTP synthase: pyrG.
4) CTP <=> CDP. ATP + CDP <=> ADP + CTP (R00570, EC 2.7.4.6). Catalysed by nucleoside-diphosphate kinase: BSY17_2008.

[Ectoine biosynthesis, aspartate => ectoine (module M00033, complete in this genome)]
1) L-Aspartate <=> 4-Phospho-L-aspartate. Reaction R00480 (BSY17_1171, BSY17_742), as in step 1 of module M00016.
2) 4-Phospho-L-aspartate <=> L-Aspartate 4-semialdehyde. Reaction R02291 (asd), as in step 2 of module M00016.
3) L-Aspartate 4-semialdehyde <=> L-2,4-Diaminobutanoate. L-Glutamate + L-Aspartate 4-semialdehyde <=> 2-Oxoglutarate + L-2,4-Diaminobutanoate (R06977, EC 2.6.1.76). Catalysed by diaminobutyrate-2-oxoglutarate transaminase: ectB (BSY17_1174).
4) L-2,4-Diaminobutanoate <=> N(gamma)-Acetyldiaminobutyrate. L-2,4-Diaminobutanoate + Acetyl-CoA <=> N(gamma)-Acetyldiaminobutyrate + CoA (R06978, EC 2.3.1.178). Catalysed by L-2,4-diaminobutyric acid acetyltransferase: ectA (BSY17_1175).
5) N(gamma)-Acetyldiaminobutyrate <=> Ectoine. N(gamma)-Acetyldiaminobutyrate <=> H2O + Ectoine (R06979, EC 4.2.1.108). Catalysed by L-ectoine synthase: BSY17_1173.

[Glucuronate degradation, glucuronate => pyruvate + glyceraldehyde-3P (module M00061, complete in this genome)]
1) D-Glucuronate <=> D-Fructuronate (R01482, EC 5.3.1.12). Catalysed by glucuronate isomerase: BSY17_3867.
2) D-Fructuronate <=> D-Mannonate. D-Mannonate + NAD+ <=> D-Fructuronate + NADH + H+ (R02454, EC 1.1.1.57). Catalysed by fructuronate reductase: BSY17_3865.
3) D-Mannonate <=> 2-Dehydro-3-deoxy-D-gluconate. D-Mannonate <=> 2-Dehydro-3-deoxy-D-gluconate + H2O (R05606, EC 4.2.1.8). Catalysed by mannonate dehydratase: BSY17_2839, BSY17_3869.
4) 2-Dehydro-3-deoxy-D-gluconate <=> 2-Dehydro-3-deoxy-6-phospho-D-gluconate. ATP + 2-Dehydro-3-deoxy-D-gluconate <=> ADP + 2-Dehydro-3-deoxy-6-phospho-D-gluconate (R01541, EC 2.7.1.45). Catalysed by 2-dehydro-3-deoxygluconokinase: BSY17_2860.
5) 2-Dehydro-3-deoxy-6-phospho-D-gluconate <=> Pyruvate + D-Glyceraldehyde 3-phosphate. 2-Dehydro-3-deoxy-6-phospho-D-gluconate <=> D-Glyceraldehyde 3-phosphate + Pyruvate (R05605, EC 4.1.2.14). Catalysed by 2-dehydro-3-deoxyphosphogluconate aldolase / (4S)-4-hydroxy-2-oxoglutarate aldolase: eda (BSY17_2458).

[NAD biosynthesis, aspartate => quinolinate => NAD (module M00115, complete in this genome)]
1) L-Aspartate <=> Iminoaspartate. L-Aspartate + Oxygen <=> Iminoaspartate + Hydrogen peroxide (R00481, EC 1.4.3.16). Catalysed by L-aspartate oxidase: nadB (BSY17_1034).
2) Iminoaspartate <=> Quinolinate. Quinolinate + 2 H2O + Orthophosphate <=> Iminoaspartate + Glycerone phosphate (R04292, EC 2.5.1.72). Catalysed by quinolinate synthase: nadA (BSY17_2170).
3) Quinolinate <=> Nicotinate D-ribonucleotide. Nicotinate D-ribonucleotide + Diphosphate + CO2 <=> Quinolinate + 5-Phospho-alpha-D-ribose 1-diphosphate (R03348, EC 2.4.2.19). Catalysed by nicotinate-nucleotide pyrophosphorylase (carboxylating): nadC (BSY17_2172), nadC (BSY17_4181).
4) Nicotinate D-ribonucleotide <=> Deamino-NAD+. ATP + Nicotinate D-ribonucleotide <=> Diphosphate + Deamino-NAD+ (R03005, EC 2.7.7.18). Catalysed by nicotinate-nucleotide adenylyltransferase: BSY17_1309.
5) Deamino-NAD+ <=> NAD+. ATP + Deamino-NAD+ + Ammonia <=> AMP + Diphosphate + NAD+ (R00189, EC 6.3.1.5). Catalysed by NAD+ synthase: nadE (BSY17_1679).

[Pentose phosphate pathway, non-oxidative phase, fructose-6P => ribose-5P (module M00007, complete in this genome)]
1) D-Fructose 6-phosphate + D-Glyceraldehyde 3-phosphate <=> D-Erythrose 4-phosphate + D-Xylulose 5-phosphate (R01067, EC 2.2.1.1). Catalysed by transketolase: tkt (BSY17_179).
2) D-Erythrose 4-phosphate + D-Fructose 6-phosphate <=> Sedoheptulose 7-phosphate + D-Glyceraldehyde 3-phosphate. Sedoheptulose 7-phosphate + D-Glyceraldehyde 3-phosphate <=> D-Erythrose 4-phosphate + D-Fructose 6-phosphate (R08575, EC 2.2.1.2). Catalysed by transaldolase: fsa (BSY17_2074).
3) Sedoheptulose 7-phosphate + D-Glyceraldehyde 3-phosphate <=> D-Ribose 5-phosphate + D-Xylulose 5-phosphate (R01641, EC 2.2.1.1). Catalysed by transketolase: tkt.
4) D-Xylulose 5-phosphate <=> D-Ribulose 5-phosphate. D-Ribulose 5-phosphate <=> D-Xylulose 5-phosphate (R01529, EC 5.1.3.1). Catalysed by ribulose-phosphate 3-epimerase: rpe (BSY17_1130).
5) D-Ribulose 5-phosphate <=> D-Ribose 5-phosphate. D-Ribose 5-phosphate <=> D-Ribulose 5-phosphate (R01056, EC 5.3.1.6). Catalysed by ribose 5-phosphate isomerase B: rpiB (BSY17_615).

[Coenzyme A biosynthesis, pantothenate => CoA (module M00120, complete in this genome)]
1) Pantothenate <=> D-4'-Phosphopantothenate. ATP + Pantothenate <=> ADP + D-4'-Phosphopantothenate (R03018, EC 2.7.1.33). Catalysed by type III pantothenate kinase: coaX (BSY17_152).
2) D-4'-Phosphopantothenate <=> (R)-4'-Phosphopantothenoyl-L-cysteine. CTP + D-4'-Phosphopantothenate + L-Cysteine <=> CMP + Diphosphate + (R)-4'-Phosphopantothenoyl-L-cysteine (R04231, EC 6.3.2.5). Catalysed by phosphopantothenoylcysteine decarboxylase / phosphopantothenate---cysteine ligase: coaBC (BSY17_770).
3) (R)-4'-Phosphopantothenoyl-L-cysteine <=> Pantetheine 4'-phosphate. (R)-4'-Phosphopantothenoyl-L-cysteine <=> Pantetheine 4'-phosphate + CO2 (R03269, EC 4.1.1.36). Catalysed by phosphopantothenoylcysteine decarboxylase / phosphopantothenate---cysteine ligase: coaBC.
4) Pantetheine 4'-phosphate <=> Dephospho-CoA. ATP + Pantetheine 4'-phosphate <=> Diphosphate + Dephospho-CoA (R03035, EC 2.7.7.3). Catalysed by pantetheine-phosphate adenylyltransferase: coaD (BSY17_2766).
5) Dephospho-CoA <=> CoA. ATP + Dephospho-CoA <=> ADP + CoA (R00130, EC 2.7.1.24). Catalysed by dephospho-CoA kinase: coaE (BSY17_1439).

[Biotin biosynthesis, pimeloyl-ACP/CoA => biotin (module M00123, complete in this genome)]
1) Pimeloyl-[acyl-carrier protein] <=> 8-Amino-7-oxononanoate. Pimeloyl-[acyl-carrier protein] + L-Alanine <=> 8-Amino-7-oxononanoate + Acyl-carrier protein + CO2 (R10124, EC 2.3.1.47). Catalysed by 8-amino-7-oxononanoate synthase: BSY17_1724, BSY17_2314.
2) New starting compound: Pimeloyl-CoA <=> 8-Amino-7-oxononanoate. Pimeloyl-CoA + L-Alanine <=> 8-Amino-7-oxononanoate + CoA + CO2 (R03210, EC 2.3.1.47). Catalysed by 8-amino-7-oxononanoate synthase: BSY17_1724, BSY17_2314.
3) 8-Amino-7-oxononanoate <=> 7,8-Diaminononanoate. S-Adenosyl-L-methionine + 8-Amino-7-oxononanoate <=> S-Adenosyl-4-methylthio-2-oxobutanoate + 7,8-Diaminononanoate (R03231, EC 2.6.1.62). Catalysed by adenosylmethionine---8-amino-7-oxononanoate aminotransferase: bioA (BSY17_1730).
4) 7,8-Diaminononanoate <=> Dethiobiotin. ATP + 7,8-Diaminononanoate + CO2 <=> ADP + Orthophosphate + Dethiobiotin (R03182, EC 6.3.3.3). Catalysed by dethiobiotin synthetase: bioD (BSY17_1725).
5) Dethiobiotin <=> Biotin. Dethiobiotin + Sulfur donor + 2 S-Adenosyl-L-methionine + 2 e- + 2 H+ <=> Biotin + 2 L-Methionine + 2 5'-Deoxyadenosine (R01078, EC 2.8.1.6). Catalysed by biotin synthase: bioB (BSY17_265).

[Glycogen biosynthesis, glucose-1P => glycogen/starch (module M00854, complete in this genome)]
1) D-Glucose 1-phosphate <=> UDP-glucose. UTP + D-Glucose 1-phosphate <=> Diphosphate + UDP-glucose (R00289, EC 2.7.7.9). Catalysed by UTP--glucose-1-phosphate uridylyltransferase: ugpG (BSY17_1136).
2) UDP-glucose <=> Amylose. UDP-glucose + Amylose <=> UDP + Amylose (R00292, EC 2.4.1.11). Catalysed by glycogen synthase: BSY17_1865.
3) From the substrate of step 1: D-Glucose 1-phosphate <=> ADP-glucose. ATP + D-Glucose 1-phosphate <=> Diphosphate + ADP-glucose (R00948, EC 2.7.7.27). Catalysed by glucose-1-phosphate adenylyltransferase: glgC (BSY17_2614).
4) ADP-glucose <=> Amylose. ADP-glucose + Amylose <=> ADP + Amylose (R02421, EC 2.4.1.21). Catalysed by starch synthase: glgA (BSY17_2615).
5) Amylose <=> Starch (R02110, EC 2.4.1.18). Catalysed by 1,4-alpha-glucan branching enzyme: glgB (BSY17_2613).

[Molybdenum cofactor biosynthesis, GTP => molybdenum cofactor (module M00880, complete in this genome)]
1) GTP <=> (8S)-3',8-Cyclo-7,8-dihydroguanosine 5'-triphosphate. GTP + S-Adenosyl-L-methionine + Reduced acceptor <=> (8S)-3',8-Cyclo-7,8-dihydroguanosine 5'-triphosphate + 5'-Deoxyadenosine + L-Methionine + Acceptor (R09394, EC 4.1.99.22). Catalysed by GTP 3',8-cyclase: moaA (BSY17_528).
2) (8S)-3',8-Cyclo-7,8-dihydroguanosine 5'-triphosphate <=> Precursor Z. (8S)-3',8-Cyclo-7,8-dihydroguanosine 5'-triphosphate + H2O <=> Precursor Z + Diphosphate (R11372, EC 4.6.1.17). Catalysed by cyclic pyranopterin monophosphate synthase: moaC (BSY17_3043).
3) Precursor Z <=> Molybdopterin. Precursor Z + 2 Thiocarboxy-[sulfur-carrier protein] <=> Molybdopterin + 2 Sulfur-carrier protein (R09395, EC 2.8.1.12). Catalysed by molybdopterin synthase catalytic subunit: BSY17_2852.
4) Molybdopterin <=> Adenylated molybdopterin. ATP + Molybdopterin <=> Diphosphate + Adenylated molybdopterin (R09726, EC 2.7.7.75). Catalysed by molybdopterin adenylyltransferase: moaB (BSY17_237).
5) Adenylated molybdopterin <=> Molybdoenzyme molybdenum cofactor. Adenylated molybdopterin + Molybdate <=> Molybdoenzyme molybdenum cofactor + AMP + H2O (R09735, EC 2.10.1.1). Catalysed by molybdopterin molybdotransferase: BSY17_3044.

[Adenine ribonucleotide biosynthesis, IMP => ADP,ATP (module M00049, complete in this genome)]
1) IMP <=> N6-(1,2-Dicarboxyethyl)-AMP. GTP + IMP + L-Aspartate <=> GDP + Orthophosphate + N6-(1,2-Dicarboxyethyl)-AMP (R01135, EC 6.3.4.4). Catalysed by adenylosuccinate synthase: purA (BSY17_1653).
2) N6-(1,2-Dicarboxyethyl)-AMP <=> AMP. N6-(1,2-Dicarboxyethyl)-AMP <=> Fumarate + AMP (R01083, EC 4.3.2.2). Catalysed by adenylosuccinate lyase: purB.
3) AMP <=> ADP. ATP + AMP <=> 2 ADP (R00127, EC 2.7.4.3). Catalysed by adenylate kinase: BSY17_1266.
4) ADP <=> ATP. ATP + NDP <=> ADP + Nucleoside triphosphate (R00331, EC 2.7.4.6). Catalysed by nucleoside-diphosphate kinase: BSY17_2008.

[Entner-Doudoroff pathway, glucose-6P => glyceraldehyde-3P + pyruvate (module M00008, complete in this genome)]
1) beta-D-Glucose 6-phosphate <=> D-Glucono-1,5-lactone 6-phosphate. beta-D-Glucose 6-phosphate + NADP+ <=> D-Glucono-1,5-lactone 6-phosphate + NADPH + H+ (R02736, EC 1.1.1.363, 1.1.1.49). Catalysed by glucose-6-phosphate 1-dehydrogenase: zwf (BSY17_2461).
2) D-Glucono-1,5-lactone 6-phosphate <=> 6-Phospho-D-gluconate. D-Glucono-1,5-lactone 6-phosphate + H2O <=> 6-Phospho-D-gluconate (R02035, EC 3.1.1.31). Catalysed by 6-phosphogluconolactonase: BSY17_2690.
3) 6-Phospho-D-gluconate <=> 2-Dehydro-3-deoxy-6-phospho-D-gluconate. 6-Phospho-D-gluconate <=> 2-Dehydro-3-deoxy-6-phospho-D-gluconate + H2O (R02036, EC 4.2.1.12). Catalysed by phosphogluconate dehydratase: edd (BSY17_2460).
4) 2-Dehydro-3-deoxy-6-phospho-D-gluconate <=> D-Glyceraldehyde 3-phosphate + Pyruvate. Reaction R05605 (eda), as in step 5 of module M00061.

[Glycine cleavage system (module M00621, complete in this genome)]
1) Glycine + Lipoylprotein <=> [Protein]-S8-aminomethyldihydrolipoyllysine + CO2 (R03425, EC 1.4.4.2). Catalysed by glycine cleavage system P protein (glycine dehydrogenase) subunit 1: BSY17_2307; glycine cleavage system P protein (glycine dehydrogenase) subunit 2: BSY17_2309.
2) [Protein]-S8-aminomethyldihydrolipoyllysine + Tetrahydrofolate <=> Dihydrolipoylprotein + 5,10-Methylenetetrahydrofolate + Ammonia (R04125, EC 2.1.2.10). Catalysed by glycine cleavage system T protein (aminomethyltransferase): gcvT (BSY17_2305).
3) Dihydrolipoylprotein <=> Lipoylprotein. Dihydrolipoylprotein + NAD+ <=> Lipoylprotein + NADH + H+ (R03815, EC 1.8.1.4). Catalysed by dihydrolipoyl dehydrogenase: lpdA (BSY17_2255), lpdA (BSY17_2934).
4) From the substrate of step 2: Glycine + Tetrahydrofolate <=> Ammonia + 5,10-Methylenetetrahydrofolate. Glycine + Tetrahydrofolate + NAD+ <=> 5,10-Methylenetetrahydrofolate + Ammonia + CO2 + NADH + H+ (R01221, EC 1.4.1.27). Catalysed by glycine cleavage system P protein (glycine dehydrogenase) subunit 1: BSY17_2307; glycine cleavage system P protein (glycine dehydrogenase) subunit 2: BSY17_2309; dihydrolipoyl dehydrogenase: lpdA; glycine cleavage system T protein (aminomethyltransferase): gcvT; glycine cleavage system H protein: gcvH (BSY17_2306).

[Catechol ortho-cleavage, catechol => 3-oxoadipate (module M00568, complete in this genome)]
1) Catechol <=> cis,cis-Muconate. Catechol + Oxygen <=> cis,cis-Muconate (R00817, EC 1.13.11.1). Catalysed by catechol 1,2-dioxygenase: BSY17_108.
2) cis,cis-Muconate <=> (S)-5-Oxo-2,5-dihydrofuran-2-acetate (R06989, EC 5.5.1.1). Catalysed by muconate cycloisomerase: BSY17_110.
3) (S)-5-Oxo-2,5-dihydrofuran-2-acetate <=> 2-Oxo-2,3-dihydrofuran-5-acetate (R06990, EC 5.3.3.4). Catalysed by muconolactone D-isomerase: catC (BSY17_109).
4) 2-Oxo-2,3-dihydrofuran-5-acetate <=> 3-Oxoadipate. 2-Oxo-2,3-dihydrofuran-5-acetate + H2O <=> 3-Oxoadipate (R02991, EC 3.1.1.24). Catalysed by 3-oxoadipate enol-lactonase: BSY17_101.

[Leucine biosynthesis, 2-oxoisovalerate => 2-oxoisocaproate (module M00432, complete in this genome)]
1) 3-Methyl-2-oxobutanoic acid + Acetyl-CoA <=> alpha-Isopropylmalate. alpha-Isopropylmalate + CoA <=> Acetyl-CoA + 3-Methyl-2-oxobutanoic acid + H2O (R01213, EC 2.3.3.13). Catalysed by 2-isopropylmalate synthase: leuA (BSY17_2884).
2) alpha-Isopropylmalate => (2R,3S)-3-Isopropylmalate. alpha-Isopropylmalate <=> 2-Isopropylmaleate + H2O (R03968, EC 4.2.1.33). Catalysed by 3-isopropylmalate/(R)-2-methylmalate dehydratase large subunit: leuC (BSY17_1994); 3-isopropylmalate/(R)-2-methylmalate dehydratase small subunit: leuD (BSY17_1996). Then: (2R,3S)-3-Isopropylmalate <=> 2-Isopropylmaleate + H2O (R04001, EC 4.2.1.33). Catalysed by 3-isopropylmalate/(R)-2-methylmalate dehydratase large subunit: leuC; 3-isopropylmalate/(R)-2-methylmalate dehydratase small subunit: leuD.
